Path2Models BMID000000141318: Fatty acid biosynthesis
Organism: Rickettsia prowazekii str. BuV67-CWPP
42 reactions and 7 genes.
The model assigns no subsystems; reactions are grouped by the KEGG pathway of their KEGG reaction, so a group may be only a fragment of its pathway. Arrows are two-way because the pipeline did not curate directions.

1. R07765, EC 1.3.1.93
   H(+) + NADH(2-) + (2E)-Octadecenoyl-[acp] <-> Octadecanoyl-[acyl-carrier protein] + NAD(+)  (intracellular)
   Genes: MA1_01775

2. Acyl-[acyl-carrier-protein],hydrogen-donor:oxygen oxidoreductase, EC 1.14.19.2
   Oleoyl-[acyl-carrier protein] + 2 H2O + an oxidized electron acceptor <-> Octadecanoyl-[acyl-carrier protein] + AH2 + dioxygen  (intracellular)
   Genes: MA1_00175

3. Hexadecanoyl-[acyl-carrier protein]:malonyl-CoA C-acyltransferase(decarboxylating, oxoacyl- and enoyl-reducing), EC 1.3.1.9, 2.3.1.86
   H(+) + NADH(2-) + trans-Hexadec-2-enoyl-[acp] <-> NAD(+) + palmitoyl-[acyl-carrier protein]  (intracellular)
   Genes: MA1_01775

4. R07762, EC 2.3.1.179, 2.3.1.199, 2.3.1.41
   CO(2) + 3-Oxostearoyl-[acp] + holo-[acyl-carrier protein] <-> carboxyacetyl-[acyl-carrier protein] + palmitoyl-[acyl-carrier protein]  (intracellular)
   Genes: MA1_03700

5. Hexadecanoyl-[acyl-carrier protein:malonyl-CoA C-acyltransferase(decarboxylating, oxoacyl- and enoyl-reducing and thioester-hydrolysing), EC 1.3.1.10, 2.3.1.85
   H(+) + trans-Hexadec-2-enoyl-[acp] + NADPH <-> NADP(+) + palmitoyl-[acyl-carrier protein]  (intracellular)
   Genes: MA1_01775

6. R07763, EC 1.1.1.100
   H(+) + 3-Oxostearoyl-[acp] + NADPH <-> 3-Hydroxyoctadecanoyl-[acp] + NADP(+)  (intracellular)
   Genes: MA1_03690

7. R07764, EC 4.2.1.134
   H2O + (2E)-Octadecenoyl-[acp] <-> 3-Hydroxyoctadecanoyl-[acp]  (intracellular)
   Genes: MA1_00035

8. (3R)-3-Hydroxypalmitoyl-[acyl-carrier-protein]:NADP+ oxidoreductase, EC 1.1.1.100, 2.3.1.85, 2.3.1.86
   H(+) + 3-oxopalmitoyl-[acyl-carrier protein] + NADPH <-> (3R)-3-Hydroxypalmitoyl-[acyl-carrier protein] + NADP(+)  (intracellular)
   Genes: MA1_03690

9. (3R)-3-Hydroxypalmitoyl-[acyl-carrier-protein] hydro-lyase, EC 2.3.1.85, 2.3.1.86, 4.2.1.59, 4.2.1.61
   H2O + trans-Hexadec-2-enoyl-[acp] <-> (3R)-3-Hydroxypalmitoyl-[acyl-carrier protein]  (intracellular)
   Genes: MA1_00035

10. (3R)-3-Hydroxytetradecanoyl-[acyl-carrier-protein]:NADP+ oxidoreductase, EC 1.1.1.100, 2.3.1.85, 2.3.1.86
   H(+) + 3-Oxotetradecanoyl-[acp] + NADPH <-> (3R)-3-Hydroxytetradecanoyl-[acyl-carrier protein] + NADP(+)  (intracellular)
   Genes: MA1_03690

11. (3R)-3-Hydroxypalmitoyl-[acyl-carrier-protein] hydro-lyase, EC 2.3.1.85, 2.3.1.86, 4.2.1.59, 4.2.1.61
   H2O + trans-Tetradec-2-enoyl-[acp] <-> (3R)-3-Hydroxytetradecanoyl-[acyl-carrier protein]  (intracellular)
   Genes: MA1_00035

12. (3R)-3-Hydroxydodecanoyl-[acyl-carrier-protein]:NADP+ oxidoreductase, EC 1.1.1.100, 2.3.1.85, 2.3.1.86
   H(+) + 3-Oxododecanoyl-[acp] + NADPH <-> (R)-3-Hydroxydodecanoyl-[acp] + NADP(+)  (intracellular)
   Genes: MA1_03690

13. (3R)-3-Hydroxybutanoyl-[acyl-carrier-protein] hydro-lyase, EC 2.3.1.85, 2.3.1.86, 4.2.1.58, 4.2.1.59, 4.2.1.60, 4.2.1.61
   H2O + trans-Dodec-2-enoyl-[acp] <-> (R)-3-Hydroxydodecanoyl-[acp]  (intracellular)
   Genes: MA1_00035

14. (3R)-3-Hydroxydecanoyl-[acyl-carrier-protein]:NADP+ oxidoreductase, EC 1.1.1.100, 2.3.1.85, 2.3.1.86
   H(+) + 3-Oxodecanoyl-[acp] + NADPH <-> (3R)-3-Hydroxydecanoyl-[acyl-carrier protein] + NADP(+)  (intracellular)
   Genes: MA1_03690

15. (3R)-3-Hydroxybutanoyl-[acyl-carrier-protein] hydro-lyase, EC 2.3.1.85, 2.3.1.86, 4.2.1.58, 4.2.1.59, 4.2.1.60, 4.2.1.61
   H2O + trans-Dec-2-enoyl-[acp] <-> (3R)-3-Hydroxydecanoyl-[acyl-carrier protein]  (intracellular)
   Genes: MA1_00035

16. (3R)-3-Hydroxyoctanoyl-[acyl-carrier-protein]:NADP+ oxidoreductase, EC 1.1.1.100, 2.3.1.85, 2.3.1.86
   H(+) + 3-Oxooctanoyl-[acp] + NADPH <-> (3R)-3-Hydroxyoctanoyl-[acyl-carrier protein] + NADP(+)  (intracellular)
   Genes: MA1_03690

17. (3R)-3-Hydroxybutanoyl-[acyl-carrier-protein] hydro-lyase, EC 2.3.1.85, 2.3.1.86, 4.2.1.58, 4.2.1.59, 4.2.1.61
   H2O + trans-Oct-2-enoyl-[acp] <-> (3R)-3-Hydroxyoctanoyl-[acyl-carrier protein]  (intracellular)
   Genes: MA1_00035

18. (3R)-3-Hydroxyhexanoyl-[acyl-carrier-protein]:NADP+ oxidoreductase, EC 1.1.1.100, 2.3.1.85, 2.3.1.86
   H(+) + 3-Oxohexanoyl-[acp] + NADPH <-> (R)-3-Hydroxyhexanoyl-[acp] + NADP(+)  (intracellular)
   Genes: MA1_03690

19. (3R)-3-Hydroxybutanoyl-[acyl-carrier-protein] hydro-lyase, EC 2.3.1.85, 2.3.1.86, 4.2.1.58, 4.2.1.59
   H2O + trans-Hex-2-enoyl-[acp] <-> (R)-3-Hydroxyhexanoyl-[acp]  (intracellular)
   Genes: MA1_00035

20. (3R)-3-Hydroxybutanoyl-[acyl-carrier protein]:NADP+ oxidoreductase, EC 1.1.1.100, 2.3.1.85, 2.3.1.86
   H(+) + acetoacetyl-[acyl-carrier protein] + NADPH <-> NADP(+) + (3R)-3-Hydroxybutanoyl-[acyl-carrier protein]  (intracellular)
   Genes: MA1_03690

21. (3R)-3-Hydroxybutanoyl-[acyl-carrier-protein] hydro-lyase, EC 4.2.1.58, 4.2.1.59
   H2O + But-2-enoyl-[acyl-carrier protein] <-> (3R)-3-Hydroxybutanoyl-[acyl-carrier protein]  (intracellular)
   Genes: MA1_00035

22. Tetradecanoyl-[acyl-carrier protein]:malonyl-CoA C-acyltransferase(decarboxylating, oxoacyl- and enoyl-reducing and thioester-hydrolysing), EC 1.3.1.10, 2.3.1.85
   H(+) + trans-Tetradec-2-enoyl-[acp] + NADPH <-> NADP(+) + myristoyl-[acyl-carrier protein]  (intracellular)
   Genes: MA1_01775

23. Tetradecanoyl-[acyl-carrier protein]:malonyl-[acyl-carrier-protein] C-acyltransferase (decarboxylating), EC 2.3.1.179, 2.3.1.180, 2.3.1.41, 2.3.1.85, 2.3.1.86
   CO(2) + 3-oxopalmitoyl-[acyl-carrier protein] + holo-[acyl-carrier protein] <-> carboxyacetyl-[acyl-carrier protein] + myristoyl-[acyl-carrier protein]  (intracellular)
   Genes: MA1_03700

24. Acyl-[acyl-carrier-protein]:malonyl-[acyl-carrier-protein] C-acyltransferase (decarboxylating), EC 2.3.1.179, 2.3.1.180, 2.3.1.41, 2.3.1.85, 2.3.1.86
   acetyl-[acyl-carrier protein] + carboxyacetyl-[acyl-carrier protein] <-> acetoacetyl-[acyl-carrier protein] + CO(2) + holo-[acyl-carrier protein]  (intracellular)
   Genes: MA1_03735 or MA1_03700

25. acetyl-CoA:[acyl-carrier-protein] S-acetyltransferase, EC 2.3.1.179, 2.3.1.180, 2.3.1.38, 2.3.1.41, 2.3.1.85, 2.3.1.86
   CoA + acetyl-[acyl-carrier protein] <-> acetyl-CoA(4-) + holo-[acyl-carrier protein]  (intracellular)
   Genes: MA1_03735

26. dodecanoyl-[acyl-carrier-protein]:malonyl-[acyl-carrier-protein] C-acyltransferase (decarboxylating), EC 2.3.1.179, 2.3.1.180, 2.3.1.41, 2.3.1.85, 2.3.1.86
   CO(2) + 3-Oxotetradecanoyl-[acp] + holo-[acyl-carrier protein] <-> carboxyacetyl-[acyl-carrier protein] + a dodecanoyl-[acp]  (intracellular)
   Genes: MA1_03700

27. Dodecanoyl-[acyl-carrier protein]:malonyl-CoA C-acyltransferase(decarboxylating, oxoacyl- and enoyl-reducing), EC 1.3.1.9, 2.3.1.86
   H(+) + NADH(2-) + trans-Dodec-2-enoyl-[acp] <-> a dodecanoyl-[acp] + NAD(+)  (intracellular)
   Genes: MA1_01775

28. Dodecanoyl-[acyl-carrier protein]: malonyl-CoA C-acyltransferase(decarboxylating, oxoacyl- and enoyl-reducing and thioester-hydrolysing), EC 1.3.1.10, 2.3.1.85
   H(+) + trans-Dodec-2-enoyl-[acp] + NADPH <-> NADP(+) + a dodecanoyl-[acp]  (intracellular)
   Genes: MA1_01775

29. Decanoyl-[acyl-carrier protein]:malonyl-CoA C-acyltransferase(decarboxylating, oxoacyl- and enoyl-reducing and thioester-hydrolysing), EC 1.3.1.10, 2.3.1.85
   H(+) + trans-Dec-2-enoyl-[acp] + NADPH <-> decanoyl-[acyl-carrier protein] + NADP(+)  (intracellular)
   Genes: MA1_01775

30. Decanoyl-[acyl-carrier protein]:malonyl-[acyl-carrier-protein] C-acyltransferase (decarboxylating), EC 2.3.1.179, 2.3.1.180, 2.3.1.41, 2.3.1.85, 2.3.1.86
   CO(2) + 3-Oxododecanoyl-[acp] + holo-[acyl-carrier protein] <-> decanoyl-[acyl-carrier protein] + carboxyacetyl-[acyl-carrier protein]  (intracellular)
   Genes: MA1_03700

31. Decanoyl-[acyl-carrier protein]:malonyl-CoA C-acyltransferase(decarboxylating, oxoacyl- and enoyl-reducing), EC 1.3.1.9, 2.3.1.86
   H(+) + NADH(2-) + trans-Dec-2-enoyl-[acp] <-> decanoyl-[acyl-carrier protein] + NAD(+)  (intracellular)
   Genes: MA1_01775

32. Tetradecanoyl-[acyl-carrier protein]:malonyl-CoA C-acyltransferase(decarboxylating, oxoacyl- and enoyl-reducing), EC 1.3.1.9, 2.3.1.86
   H(+) + NADH(2-) + trans-Tetradec-2-enoyl-[acp] <-> myristoyl-[acyl-carrier protein] + NAD(+)  (intracellular)
   Genes: MA1_01775

33. Octanoyl-[acyl-carrier protein]:malonyl-CoA C-acyltransferase(decarboxylating, oxoacyl- and enoyl-reducing), EC 1.3.1.9, 2.3.1.86
   H(+) + NADH(2-) + trans-Oct-2-enoyl-[acp] <-> NAD(+) + octanoyl-[acyl-carrier protein]  (intracellular)
   Genes: MA1_01775

34. Hexanoyl-[acyl-carrier protein]:malonyl-CoA C-acyltransferase(decarboxylating, oxoacyl- and enoyl-reducing), EC 1.3.1.9, 2.3.1.86
   H(+) + NADH(2-) + trans-Hex-2-enoyl-[acp] <-> Hexanoyl-[acp] + NAD(+)  (intracellular)
   Genes: MA1_01775

35. hexanoyl-[acyl-carrier protein]:malonyl-[acyl-carrier-protein] C-acyltransferase (decarboxylating), EC 2.3.1.179, 2.3.1.180, 2.3.1.41, 2.3.1.85, 2.3.1.86
   CO(2) + 3-Oxooctanoyl-[acp] + holo-[acyl-carrier protein] <-> carboxyacetyl-[acyl-carrier protein] + Hexanoyl-[acp]  (intracellular)
   Genes: MA1_03700

36. Hexanoyl-[acyl-carrier protein]:oxoacyl- and enoyl-reducing and thioester-hydrolysing), EC 1.3.1.10, 2.3.1.85
   H(+) + trans-Hex-2-enoyl-[acp] + NADPH <-> Hexanoyl-[acp] + NADP(+)  (intracellular)
   Genes: MA1_01775

37. Octanoyl-[acyl-carrier protein]:malonyl-CoA C-acyltransferase(decarboxylating, oxoacyl- and enoyl-reducing and thioester-hydrolysing), EC 1.3.1.10, 2.3.1.85
   H(+) + trans-Oct-2-enoyl-[acp] + NADPH <-> NADP(+) + octanoyl-[acyl-carrier protein]  (intracellular)
   Genes: MA1_01775

38. Butyryl-[acyl-carrier protein]:malonyl-CoA C-acyltransferase(decarboxylating, oxoacyl- and enoyl-reducing and thioester-hydrolysing), EC 1.3.1.10
   H(+) + But-2-enoyl-[acyl-carrier protein] + NADPH <-> Butyryl-[acp] + NADP(+)  (intracellular)
   Genes: MA1_01775

39. butyryl-[acyl-carrier protein]:malonyl-[acyl-carrier-protein] C-acyltransferase (decarboxylating), EC 2.3.1.179, 2.3.1.180, 2.3.1.41, 2.3.1.85, 2.3.1.86
   CO(2) + 3-Oxohexanoyl-[acp] + holo-[acyl-carrier protein] <-> carboxyacetyl-[acyl-carrier protein] + Butyryl-[acp]  (intracellular)
   Genes: MA1_03700

40. Butyryl-[acyl-carrier protein]:malonyl-CoA C-acyltransferase(decarboxylating, oxoacyl- and enoyl-reducing), EC 1.3.1.9, 2.3.1.86
   H(+) + NADH(2-) + But-2-enoyl-[acyl-carrier protein] <-> Butyryl-[acp] + NAD(+)  (intracellular)
   Genes: MA1_01775

41. Octanoyl-[acyl-carrier protein]:malonyl-[acyl-carrier-protein] C-acyltransferase (decarboxylating), EC 2.3.1.179, 2.3.1.180, 2.3.1.41, 2.3.1.85, 2.3.1.86
   CO(2) + 3-Oxodecanoyl-[acp] + holo-[acyl-carrier protein] <-> carboxyacetyl-[acyl-carrier protein] + octanoyl-[acyl-carrier protein]  (intracellular)
   Genes: MA1_03700

42. Malonyl-CoA:[acyl-carrier-protein] S-malonyltransferase, EC 2.3.1.0, 2.3.1.39, 2.3.1.85, 2.3.1.86
   CoA + carboxyacetyl-[acyl-carrier protein] <-> malonyl-CoA(5-) + holo-[acyl-carrier protein]  (intracellular)
   Genes: MA1_03550

Genes: MA1_01775, MA1_00035, MA1_03700, MA1_03690, MA1_03735, MA1_03550, MA1_00175